AGORA 1.03 Haemophilus sputorum CCUG 13788: genome-scale metabolic model of Haemophilus sputorum CCUG 13788
AGORA reconstructs the metabolism of human gut microbes semi-automatically (Magnusdottir et al. 2017, PMID 27893703).

The model has 1246 reactions, 1093 metabolites and 675 genes. Metabolites by compartment: cytosol 969, extracellular space 124.

Subsystems (reactions, genes):
- Transport, extracellular: 135, 74
- Exchange/demand reaction: 132, 105
- Glycerophospholipid metabolism: 127, 17
- Fatty acid synthesis: 125, 7
- Nucleotide interconversion: 71, 36
- Cell wall biosynthesis: 37, 21
- Lipopolysaccharide biosynthesis: 30, 19
- Folate metabolism: 28, 19
- Valine, leucine, and isoleucine metabolism: 27, 21
- Glycolysis/gluconeogenesis: 25, 24
- Pyrimidine synthesis: 23, 17
- Methionine and cysteine metabolism: 22, 18
- Pyruvate metabolism: 22, 21
- Arginine and proline metabolism: 21, 22
- Ubiquinone and other terpenoid-quinone biosynthesis: 21, 12
- Citric acid cycle: 20, 21
- Peptide metabolism: 18, 5
- Vitamin B2 metabolism: 15, 14
- Glycine, serine, alanine, and threonine metabolism: 15, 14
- Pentose phosphate pathway: 15, 13
- Terpenoid backbone biosynthesis: 14, 9
- Pyrimidine catabolism: 14, 9
- NAD metabolism: 14, 8
- Aminosugar metabolism: 13, 13
- Pentose and glucuronate interconversions: 12, 9
- Purine synthesis: 12, 12
- Histidine metabolism: 12, 12
- CoA synthesis: 11, 8
- Vitamin B6 metabolism: 11, 7
- Phenylalanine metabolism: 11, 13
- Fructose and mannose metabolism: 11, 9
- Tryptophan metabolism: 10, 9
- Vitamin B12 metabolism: 10, 2
- Starch and sucrose metabolism: 10, 7
- Reactions with no subsystem: 10, 17
- Fatty acid oxidation: 9, 4
- Purine catabolism: 8, 7
- Alanine and aspartate metabolism: 8, 8
- Thiamine metabolism: 8, 6
- Propanoate metabolism: 7, 10
- Heme synthesis: 7, 6
- Lysine metabolism: 6, 6
- Urea cycle: 6, 5
- Galactose metabolism: 6, 6
- Glyoxylate and dicarboxylate metabolism: 6, 9
- Nitrogen metabolism: 6, 18
- Tyrosine metabolism: 5, 5
- Glutamate metabolism: 5, 4
- Nucleotide salvage pathway: 4, 4
- Glutathione metabolism: 4, 8
- Biotin metabolism: 4, 5
- Cholesterol metabolism: 4, 3
- Tetrahydrobiopterin metabolism: 3, 2
- Inositol phosphate metabolism: 3, 1
- ROS detoxification: 3, 4
- Butanoate metabolism: 2, 2
- beta-Alanine metabolism: 2, 3
- Ascorbate and aldarate metabolism: 2, 2
- Methane metabolism: 2, 1
- Nucleotide sugar metabolism: 2, 1
- tRNA Charging: 2, 2
- Miscellaneous: 2, 3
- Others: 2, 4
- Selenoamino acid metabolism: 2, 3
- Sulfur metabolism: 2, 2
- Aminobenzoate degradation: 1, 1
- Biosynthesis of siderophore group nonribosomal peptides: 1, 1
- Squalene and cholesterol synthesis: 1, 1
- Unassigned: 1, 3
- Oxidative phosphorylation: 1, 1
- Plant polysaccharide degradation: 1, 1
- Vitamin A metabolism: 1, 1
- Carbon fixation in photosynthetic organisms: 1, 1
- CoA catabolism: 1, 1
- Bile acid synthesis: 1, 1

Biomass reaction biomass270: 0.0030965 10-Formyltetrahydrofolate + 0.0030965 2-Demethylmenaquinone 8 + 0.0030965 5-Methyltetrahydrofolate + 0.0030965 acyl carrier protein + 0.025011 Peptidoglycan polymer (n subunits) + 0.0030965 Adenosylcobalamin + 0.42793 L-alanine + 0.0030965 S-Adenosyl-L-methionine + 0.2467 L-argininium(1+) + 0.20083 L-asparagine + 0.20083 L-aspartate(1-) + 40.1102 ATP + 0.0030965 calcium(2+) + 0.0030965 Chloride + 0.010648 cardiolipin (tetraoctadecanoyl, n-C18:0) + 0.010648 cardiolipin (14-methyl-hexadecanoyl, anteiso-C17) + 0.010648 cardiolipin (15-methyl-hexadecanoyl, iso-C17) + 0.0030965 Coenzyme A + 0.0030965 Co2+ + 0.025011 core oligosaccharide lipid A + 0.084104 CTP + 0.0030965 Cu2+ + 0.076146 L-cysteine + 0.019316 dATP + 0.012729 dCTP + 0.012729 dGTP + DNA replication + 0.019316 dTTP + 0.0030965 Flavin adenine dinucleotide oxidized + 0.0030965 Fe2+ + 0.0030965 Fe3+ + 0.21909 L-glutamine + 0.21909 L-glutamate(1-) + 0.50987 Glycine + 0.0030965 Reduced glutathione + 0.13541 GTP + 35.5403 Water + 0.079264 L-histidine + 0.2418 L-isoleucine + 0.0030965 potassium + 0.37539 L-leucine + 0.28544 L-lysinium(1+) + 0.1278 L-methionine + 0.0030965 magnesium + 0.0030965 Mn2+ + 0.0030965 Menaquinone 8 + 0.0030965 Nicotinamide adenine dinucleotide + 0.0030965 Nicotinamide adenine dinucleotide phosphate + 0.010648 phosphatidylethanolamine (dioctadecanoyl, n-C18:0) + 0.010648 Phosphatidylethanolamine (14-methyl-hexadecanoyl, anteiso-C17) + 0.010648 Phosphatidylethanolamine (15-methyl-hexadecanoyl, iso-C17) + 0.010648 Phosphatidylglycerol (dioctadecanoyl, n-C18:0) + 0.010648 Phosphatidylglycerol (14-methyl-hexadecanoyl, anteiso-C17) + 0.010648 Phosphatidylglycerol (15-methyl-hexadecanoyl, iso-C17) + 0.15452 L-phenylalanine + 0.0030965 Protoheme + 0.18435 L-proline + Protein biosynthesis + 0.0030965 Putrescine + 0.0030965 Pyridoxal 5-phosphate + 0.0030965 Ubiquinone-8 + 0.0030965 Riboflavin + RNA transcription + 0.17946 L-serine + 0.0030965 Siroheme + 0.0030965 sulfate + 0.0030965 Spermidine + 0.0030965 5,6,7,8-Tetrahydrofolate + 0.0030965 Thiamine diphosphate + 0.21107 L-threonine + 0.047202 L-tryptophan + 0.12068 L-tyrosine + 0.025011 Undecaprenyl diphosphate + 0.090832 UTP + 0.35223 L-valine + 0.0030965 Zinc => 0.025011 Peptidoglycan polymer (n-1 subunits) + 40 ADP + 0.0030965 apoprotein + Produced biomass + 0.0030965 Cobinamide + 0.0030965 5,6-Dimethylbenzimidazole + 40 proton + 39.9969 hydrogenphosphate + 0.48461 Diphosphate